One subsystem of Path2Models BMID000000140765, a genome-scale metabolic model of Agrobacterium tumefaciens (strain C58 / ATCC 33970): 15 reactions and 12 genes.
The model assigns no subsystems; reactions are grouped by the KEGG pathway of their KEGG reaction, so a group may be only a fragment of its pathway. Arrows are two-way because the pipeline did not curate directions.

1. (S)-3-Hydroxybutanoyl-CoA hydro-lyase, EC 4.2.1.-, 4.2.1.116, 4.2.1.17, 4.2.1.55
   H2O + crotonoyl-CoA(4-) <=> (S)-3-hydroxybutanoyl-CoA(4-)  (intracellular)
   Genes: ATU_RS01545 or ATU_RS02475 or ATU_RS16230
   KEGG R03026

2. R07833, EC 2.3.1.-
   CoA + 3-hydroxy-5- oxohexanoyl-CoA <=> acetyl-CoA(4-) + (S)-3-hydroxybutanoyl-CoA(4-)  (intracellular)
   Genes: ATU_RS00835
   KEGG R07833

3. 2,3-dihydroxybenzoate carboxy-lyase, EC 4.1.1.46
   H(+) + 2,3-dihydroxybenzoate <=> CO(2) + catechol  (intracellular)
   Genes: tsdA
   KEGG R00821

4. Anthranilate,NADH:oxygen oxidoreductase (1,2-hydroxylating, deaminating, decarboxylating), EC 1.14.12.1
   3 H(+) + NADH(2-) + anthranilate + dioxygen <=> CO(2) + NH4(+) + catechol + NAD(+)  (intracellular)
   Genes: ATU_RS05035
   KEGG R00823

5. Anthranilate,NADPH:oxygen oxidoreductase (1,2-hydroxylating, deaminating, decarboxylating), EC 1.14.12.1
   3 H(+) + anthranilate + dioxygen + NADPH <=> CO(2) + NH4(+) + catechol + NADP(+)  (intracellular)
   Genes: ATU_RS05035
   KEGG R00825

6. nitrobenzene 1,2-dioxygenase, EC 1.14.-.-
   H(+) + dioxygen + nitrobenzene <=> nitrite + catechol  (intracellular)
   Genes: ATU_RS23735 or ATU_RS23740
   KEGG R07706

7. aniline dioxygenase, EC 1.14.-.-
   dioxygen + aniline <=> NH4(+) + catechol  (intracellular)
   Genes: ATU_RS23735 or ATU_RS23740
   KEGG R07700

8. R05265, EC 1.14.-.-
   3 H(+) + 2-hydroxy-4-nitrophenolate + dioxygen <=> nitrite + H2O + benzene-1,2,4-triol  (intracellular)
   Genes: ATU_RS23735 or ATU_RS23740
   KEGG R05265

9. R06851, EC 1.14.13.-
   H2O + NADP(+) + benzene-1,2,4-triol <=> H(+) + hydroquinone + dioxygen + NADPH  (intracellular)
   Genes: ATU_RS15930 or ATU_RS15970
   KEGG R06851

10. Parathion,reduced-flavoprotein:oxygen oxidoreductase, EC 1.14.14.1
   H2O + an oxidized flavoprotein + paraoxon + sulfur <=> a reduced flavoprotein + parathion + dioxygen  (intracellular)
   Genes: ATU_RS06200
   KEGG R05259

11. R07697, EC 1.14.-.-
   boric acid + phenol <=> phenylboronic acid + dioxygen  (intracellular)
   Genes: ATU_RS23735 or ATU_RS23740
   KEGG R07697

12. vanillate:oxygen oxidoreductase (demethylating), EC 1.14.13.82
   H2O + 3,4-dihydroxybenzoate + formaldehyde + NAD(+) <=> H(+) + NADH(2-) + dioxygen + vanillate  (intracellular)
   Genes: ligM
   KEGG R05274

13. RXN-2.c, EC 2.1.1.-
   3,4-dihydroxybenzoate + 5-methyltetrahydrofolate(2-) <=> (6S)-5,6,7,8-tetrahydrofolate + vanillate  (intracellular)
   Genes: ligM
   KEGG R10136

14. 3-O-methylgallate:tetrahydrofolate N-methyltransferase, EC 2.1.1.-
   5-methyltetrahydrofolate(2-) + gallate <=> 3-O-methylgallate + (6S)-5,6,7,8-tetrahydrofolate  (intracellular)
   Genes: ligM
   KEGG R09271

15. R07668, EC 2.1.1.-
   H(+) + cob(I)alamin + vanillate <=> 3,4-dihydroxybenzoate + Methylcobalamin  (intracellular)
   Genes: ligM
   KEGG R07668

Subsystem: Aminobenzoate degradation